SRR9220335.asm1 (Gibbons-Lab/2021_microbiome_course_data): Murein Biosynthesis
Organism: an organism or community that the file does not name
16 reactions and 20 genes.
The model file names no subsystems; reactions are grouped by the subsystem or pathway that their identifiers have in BiGG, VMH, KEGG or MetaCyc, so a group may be only a fragment of its pathway.

reaction | equation | compartment | EC | gene rule | PMID
N-Acetylneuraminate pyruvate-lyase | N-Acetyl-D-mannosamine + H2O + Phosphoenolpyruvate ⇌ N-Acetylneuraminate + Phosphate | cytosol | 2.5.1.56 | k141_295_13 | -
Murein polymerizing transglycosylase | 2 Undecaprenyl-diphospho-N-acetylmuramoyl-(N-acetylglucosamine)-L-ala-D-glu-meso-2,6-diaminopimeloyl-D-ala-D-ala [cytosol] → 2 H+ [cytosol] + Two linked disacharide pentapeptide murein units (uncrosslinked, middle of chain) [periplasm] + 2 Undecaprenyl diphosphate [cytosol] | several | - | k141_180_54 or k141_316_16 or k141_325_15 or k141_99_201 or (k141_180_54 and k141_254_93) or (k141_254_93 and k141_316_16) or (k141_254_93 and k141_325_15) or (k141_180_54 and k141_254_93 and k141_99_206) or (k141_254_93 and k141_258_123 and k141_99_206) or (k141_254_93 and k141_316_16 and k141_99_206) or (k141_254_93 and k141_325_15 and k141_99_206) | -
Murein crosslinking transpeptidase 1A:(A2pm->D-ala) (periplasm) | Two linked disacharide pentapeptide murein units (uncrosslinked, middle of chain) → D-Alanine + Two disacharide linked murein units, pentapeptide crosslinked tetrapeptide (A2pm->D-ala) (middle of chain) | periplasm | - | k141_116_125 or k141_180_54 or k141_325_15 or k141_99_201 or (k141_116_125 and k141_180_54 and k141_99_201) or (k141_116_125 and k141_325_15 and k141_99_201) | -
Murein D,D-carboxypeptidase (murein5px4p) (periplasm) | H2O + Two disacharide linked murein units, pentapeptide crosslinked tetrapeptide (A2pm->D-ala) (middle of chain) → D-Alanine + Two disacharide linked murein units, tetrapeptide corsslinked tetrapeptide (A2pm->D-ala) (middle of chain) | periplasm | 3.4.16.4 | k141_109_75 or k141_116_128 or k141_258_97 or k141_315_70 or k141_327_10 or k141_85_1 | -
Murein L,D-carboxypeptidase (murein5px4p) (periplasm) | H2O + Two disacharide linked murein units, pentapeptide crosslinked tetrapeptide (A2pm->D-ala) (middle of chain) → D-Alanyl-D-alanine + Two disacharide linked murein units, tripeptide crosslinked tetrapeptide (A2pm->D-ala) (middle of chain) | periplasm | 3.4.17.13 | k141_130_73 or k141_169_287 or k141_254_47 or k141_315_48 or k141_90_27 | -
Murein crosslinking transpeptidase 1B:(A2pm->A2pm) (periplasm) | Two linked disacharide pentapeptide murein units (uncrosslinked, middle of chain) → D-Alanyl-D-alanine + Two disacharide linked murein units, pentapeptide corsslinked tripeptide (A2pm->A2pm) (middle of chain) | periplasm | - | k141_116_125 or k141_130_73 or k141_169_287 or k141_180_54 or k141_325_15 | -
Murein L,D-carboxypeptidase (murein5px3p) (periplasm) | H2O + Two disacharide linked murein units, pentapeptide corsslinked tripeptide (A2pm->A2pm) (middle of chain) → D-Alanyl-D-alanine + Two disacharide linked murein units, tripeptide crosslinked tripeptide (A2pm->A2pm) (middle of chain) | periplasm | 3.4.17.13 | k141_130_73 or k141_169_287 or k141_254_47 or k141_315_48 or k141_90_27 | -
Murein D,D-carboxypeptidase (murein5p5p) (periplasm) | H2O + Two linked disacharide pentapeptide murein units (uncrosslinked, middle of chain) → D-Alanine + Two linked disacharide pentapeptide and tetrapeptide murein units (uncrosslinked, middle of chain) | periplasm | 3.4.16.4 | k141_109_75 or k141_116_128 or k141_258_97 or k141_315_70 or k141_327_10 or k141_85_1 | -
Murein D,D-carboxypeptidase (murein5p4p) (periplasm) | H2O + Two linked disacharide pentapeptide and tetrapeptide murein units (uncrosslinked, middle of chain) → D-Alanine + Two linked disacharide tetrapeptide murein units (uncrosslinked, middle of chain) | periplasm | 3.4.16.4 | k141_109_75 or k141_116_128 or k141_258_97 or k141_315_70 or k141_327_10 or k141_85_1 | -
Murein L,D-carboxypeptidase (murein4p4p) (periplasm) | H2O + Two linked disacharide tetrapeptide murein units (uncrosslinked, middle of chain) → D-Alanine + Two linked disacharide tetrapeptide and tripeptide murein units (uncrosslinked, middle of chain) | periplasm | 3.4.17.13 | k141_130_73 or k141_169_287 or k141_254_47 or k141_315_48 or k141_90_27 | -
Murein L,D-carboxypeptidase (murein4p3p) (periplasm) | H2O + Two linked disacharide tetrapeptide and tripeptide murein units (uncrosslinked, middle of chain) → D-Alanine + Two linked disacharide tripeptide murein units (uncrosslinked, middle of chain) | periplasm | 3.4.17.13 | k141_130_73 or k141_169_287 or k141_254_47 or k141_315_48 or k141_90_27 | -
Murein L,D-carboxypeptidase (murein5p5p) (periplasm) | H2O + Two linked disacharide pentapeptide murein units (uncrosslinked, middle of chain) → D-Alanyl-D-alanine + Two linked disacharide pentapeptide and tripeptide murein units (uncrosslinked, middle of chain) | periplasm | 3.4.17.13 | k141_130_73 or k141_169_287 or k141_254_47 or k141_315_48 or k141_90_27 | -
Murein D,D-carboxypeptidase (murein5p3p) (periplasm) | H2O + Two linked disacharide pentapeptide and tripeptide murein units (uncrosslinked, middle of chain) → D-Alanine + Two linked disacharide tetrapeptide and tripeptide murein units (uncrosslinked, middle of chain) | periplasm | 3.4.16.4 | k141_109_75 or k141_116_128 or k141_258_97 or k141_315_70 or k141_327_10 or k141_85_1 | -
Murein polymerizing transglycosylase 2 (three linked units) | Two linked disacharide pentapeptide murein units (uncrosslinked, middle of chain) [periplasm] + Undecaprenyl-diphospho-N-acetylmuramoyl-(N-acetylglucosamine)-L-ala-D-glu-meso-2,6-diaminopimeloyl-D-ala-D-ala [cytosol] → H+ [cytosol] + Three linked disacharide pentapeptide murein units (uncrosslinked, middle of chain) [periplasm] + Undecaprenyl diphosphate [cytosol] | several | - | k141_180_54 or k141_316_16 or k141_325_15 or (k141_180_54 and k141_254_93) or (k141_254_93 and k141_316_16) or (k141_254_93 and k141_325_15) or (k141_180_54 and k141_254_93 and k141_99_206) or (k141_254_93 and k141_258_123 and k141_99_206) or (k141_254_93 and k141_316_16 and k141_99_206) or (k141_254_93 and k141_325_15 and k141_99_206) | -
Murein crosslinking transpeptidase 1A:(A2pm->D-ala) (periplasm) | Three linked disacharide pentapeptide murein units (uncrosslinked, middle of chain) → 2 D-Alanine + Three disacharide linked murein units (pentapeptide crosslinked tetrapeptide (A2pm->D-ala) tetrapeptide corsslinked tetrapeptide (A2pm->D-ala)) (middle of chain) | periplasm | - | k141_116_125 or k141_180_54 or k141_325_15 or k141_99_201 or (k141_116_125 and k141_180_54 and k141_99_201) or (k141_116_125 and k141_325_15 and k141_99_201) | -
Murein D,D-carboxypeptidase (murein5px4px4p) (periplasm) | H2O + Three disacharide linked murein units (pentapeptide crosslinked tetrapeptide (A2pm->D-ala) tetrapeptide corsslinked tetrapeptide (A2pm->D-ala)) (middle of chain) → D-Alanine + Three disacharide linked murein units (tetrapeptide crosslinked tetrapeptide (A2pm->D-ala) & tetrapeptide corsslinked tetrapeptide (A2pm->D-ala)) (middle of chain) | periplasm | 3.4.16.4 | k141_109_75 or k141_116_128 or k141_258_97 or k141_315_70 or k141_327_10 or k141_85_1 | -